One subsystem of Gut microbiome atlas model msp_0378, a genome-scale metabolic model of [Eubacterium] sp. CAG:156 (metagenomic species pangenome msp_0378): 19 reactions.
The model file names no subsystems; reactions are grouped by the subsystem or pathway that their identifiers have in BiGG, VMH, KEGG or MetaCyc, so a group may be only a fragment of its pathway.

reaction | equation | compartment | EC | gene rule | PMID
L-Arginine iminohydrolase | H2O + L-Arginine => NH3 + Citrulline | cytosol | 3.5.3.6 | - | -
L-Arginine,NADPH:oxygen oxidoreductase (nitric-oxide-forming) | 3 NADPH + 4 O2 + 2 L-Arginine + 3 H+ <=> 4 H2O + 3 NADP + 2 Citrulline + 2 NO | cytosol | 1.14.13.39 | - | -
L-Arginine carboxy-lyase | L-Arginine + H+ => CO2 + Agmatine | cytosol | 4.1.1.19 | - | -
L-Proline:NAD+ 5-oxidoreductase | NAD + L-Proline <=> NADH + H+ + 1-Pyrroline-5-carboxylate | cytosol | 1.5.1.2 | - | -
L-Proline:NADP+ 5-oxidoreductase | NADP + L-Proline <=> NADPH + H+ + 1-Pyrroline-5-carboxylate | cytosol | 1.5.1.2 | - | -
alpha-Aminobutyryl histidine hydrolase | H2O + Homocarnosine <=> L-Histidine + GABA | cytosol | 3.4.13.3 | - | -
N2-Acetyl-L-ornithine:2-oxoglutarate aminotransferase | 2-Oxoglutarate + N-Acetylornithine <=> L-Glutamate + 2-Acetamido-5-oxopentanoate | cytosol | 2.6.1.11 | - | -
ATP:L-glutamate 5-phosphotransferase | ATP + L-Glutamate + H+ <=> ADP + L-Glutamyl 5-phosphate | cytosol | 2.7.2.11 | - | -
L-Glutamate-5-semialdehyde:NADP+ 5-oxidoreductase (phosphorylationg) | NADP + Phosphate + L-Glutamate5-semialdehyde <=> NADPH + L-Glutamyl 5-phosphate | cytosol | 1.2.1.41 | - | -
Acetyl-CoA:L-glutamate N-acetyltransferase | Acetyl-CoA + L-Glutamate => CoA + H+ + N-Acetyl-L-glutamate | cytosol | 2.3.1.1 | - | -
N2-Acetyl-L-ornithine:L-glutamate N-acetyltransferase | L-Glutamate + N-Acetylornithine <=> Ornithine + N-Acetyl-L-glutamate | cytosol | 2.3.1.35 | - | -
L-Ornithine carboxy-lyase | Ornithine + H+ => CO2 + Putrescine | cytosol | 4.1.1.17 | - | -
Acetyl-CoA:alkane-alpha,omega-diamine N-acetyltransferase | Acetyl-CoA + Putrescine => CoA + H+ + N-Acetylputrescine | cytosol | 2.3.1.57 | - | -
Carbamoyl-phosphate:L-ornithine carbamoyltransferase | Ornithine + Carbamoylphosphate => Phosphate + 2 H+ + Citrulline | cytosol | 2.1.3.3 | - | -
ATP:N-acetyl-L-glutamate 5-phosphotransferase | ATP + H+ + N-Acetyl-L-glutamate <=> ADP + n-acetylglutamyl-phosphate | cytosol | 2.7.2.8 | - | -
N-Acetyl-L-glutamate-5-semialdehyde:NADP+ 5-oxidoreductase | NADP + Phosphate + 2-Acetamido-5-oxopentanoate <=> NADPH + n-acetylglutamyl-phosphate | cytosol | 1.2.1.38 | - | -
4-Guanidinobutanamide amidohydrolase | H2O + 4-Guanidinobutanamide => NH3 + 4-Guanidinobutanoate | cytosol | 3.5.1.4 | - | -
trans-4-Hydroxy-L-proline:NAD+ 5-oxidoreductase | NAD + trans-4-Hydroxy-L-proline <=> NADH + H+ + 3-Hydroxy-L-1-pyrroline-5-carboxylate | cytosol | 1.5.1.2, 1.5.1.12 | - | -
trans-4-Hydroxy-L-proline:NADP+ 5-oxidoreductase | NADP + trans-4-Hydroxy-L-proline <=> NADPH + H+ + 3-Hydroxy-L-1-pyrroline-5-carboxylate | cytosol | 1.5.1.2, 1.5.1.12 | - | -

Subsystem: Arginine and proline metabolism